Fatty acid biosynthesis in Aeromonas schubertii
Subsystem of KBase model GCF_001447335.1, a genome-scale metabolic model of Aeromonas schubertii. It holds 21 reactions and 20 genes.
The model file names no subsystems; reactions are grouped by the subsystem or pathway that their identifiers have in BiGG, VMH, KEGG or MetaCyc, so a group may be only a fragment of its pathway.

- ATP + H2CO3 + Holo-[carboxylase] <-> ADP + Phosphate + H+ + Carboxybiotin-carboxyl-carrier protein in the cytosol. biotin-carboxyl-carrier-protein:carbon-dioxide ligase (ADP-forming) (EC 6.3.4.14), encoded by WL1483_RS14935 and WL1483_RS20795 and WL1483_RS14930.
- CoA + H+ + hexadecanoyl-acp <-> Palmitoyl-CoA + ACP in the cytosol. [Acyl-carrier-protein] acetyltransferase, encoded by WL1483_RS10660.
- H+ + Malonyl-CoA + ACP <-> CoA + Malonyl-acyl-carrierprotein- in the cytosol. Malonyl-CoA:[acyl-carrier-protein] S-malonyltransferase (EC 2.3.1.39, 2.3.1.85, 2.3.1.86), encoded by WL1483_RS10660.
- Butyryl-ACP + Malonyl-acyl-carrierprotein- -> CO2 + 3-Oxohexanoyl-[acp] + ACP in the cytosol. butyryl-[acyl-carrier protein]:malonyl-[acyl-carrier-protein] C-acyltransferase (decarboxylating) (EC 2.3.1.179, 2.3.1.180, 2.3.1.41), encoded by (WL1483_RS05010 and WL1483_RS10655 and WL1483_RS10675 and WL1483_RS06050) or WL1483_RS10550.
- NADP + D-3-Hydroxyhexanoyl-[acp] <-> NADPH + 3-Oxohexanoyl-[acp] in the cytosol. (3R)-3-Hydroxyhexanoyl-[acyl-carrier-protein]:NADP+ oxidoreductase (EC 1.1.1.100, 2.3.1.85, 2.3.1.86), encoded by WL1483_RS10815 and WL1483_RS10665 and WL1483_RS18955 and WL1483_RS17030 and WL1483_RS08395.
- Acetyl-CoA + ACP <-> CoA + Acetyl-ACP in the cytosol. acetyl-CoA:[acyl-carrier-protein] S-acetyltransferase (EC 2.3.1.179, 2.3.1.180, 2.3.1.38), encoded by WL1483_RS05010 and WL1483_RS06050 and WL1483_RS10655 and WL1483_RS10675.
- Malonyl-acyl-carrierprotein- + Acetyl-ACP -> CO2 + Acetoacetyl-ACP + ACP in the cytosol. Acyl-[acyl-carrier-protein]:malonyl-[acyl-carrier-protein] C-acyltransferase (decarboxylating) (EC 2.3.1.179, 2.3.1.180, 2.3.1.41), encoded by (WL1483_RS06050 and WL1483_RS10655 and WL1483_RS05010 and WL1483_RS10675) or WL1483_RS10550.
- NADP + (R)-3-Hydroxybutanoyl-[acyl-carrier protein] <-> NADPH + Acetoacetyl-ACP in the cytosol. (3R)-3-Hydroxybutanoyl-[acyl-carrier protein]:NADP+ oxidoreductase (EC 1.1.1.100, 2.3.1.85, 2.3.1.86), encoded by WL1483_RS10815 and WL1483_RS10665 and WL1483_RS18955 and WL1483_RS17030 and WL1483_RS08395.
- H2O + 2 NADP + CO2 + Myristoyl-ACP + ACP -> 2 NADPH + 2 H+ + Dodecanoyl-ACP + Malonyl-acyl-carrierprotein- in the cytosol. fatty-acyl-ACP synthase (n-C14:0ACP), mitochondrial, no gene assigned.
- Dodecanoyl-ACP + Malonyl-acyl-carrierprotein- -> CO2 + 3-oxotetradecanoyl-acp + ACP in the cytosol. dodecanoyl-[acyl-carrier-protein]:malonyl-[acyl-carrier-protein] C-acyltransferase (decarboxylating) (EC 2.3.1.179, 2.3.1.180, 2.3.1.41), encoded by (WL1483_RS05010 and WL1483_RS10655 and WL1483_RS10675 and WL1483_RS06050) or WL1483_RS10550.
- NADP + HMA <-> NADPH + 3-oxotetradecanoyl-acp in the cytosol. (3R)-3-Hydroxytetradecanoyl-[acyl-carrier-protein]:NADP+ oxidoreductase (EC 1.1.1.100, 2.3.1.85, 2.3.1.86), encoded by WL1483_RS10815 and WL1483_RS10665 and WL1483_RS18955 and WL1483_RS17030 and WL1483_RS08395.
- H+ + Hexanoyl-ACP + Malonyl-acyl-carrierprotein- -> CO2 + 3-oxooctanoyl-acp + ACP in the cytosol. hexanoyl-[acyl-carrier protein]:malonyl-[acyl-carrier-protein] C-acyltransferase (decarboxylating) (EC 2.3.1.179, 2.3.1.180, 2.3.1.41), encoded by (WL1483_RS05010 and WL1483_RS10655 and WL1483_RS10675 and WL1483_RS06050) or WL1483_RS10550.
- NADP + (R)-3-Hydroxyoctanoyl-[acyl-carrier protein] <-> NADPH + H+ + 3-oxooctanoyl-acp in the cytosol. (3R)-3-Hydroxyoctanoyl-[acyl-carrier-protein]:NADP+ oxidoreductase (EC 1.1.1.100, 2.3.1.85, 2.3.1.86), encoded by WL1483_RS10815 and WL1483_RS10665 and WL1483_RS18955 and WL1483_RS17030 and WL1483_RS08395.
- Decanoyl-ACP + Malonyl-acyl-carrierprotein- -> CO2 + 3-oxododecanoyl-acp + ACP in the cytosol. Decanoyl-[acyl-carrier protein]:malonyl-[acyl-carrier-protein] C-acyltransferase (decarboxylating) (EC 2.3.1.179, 2.3.1.180, 2.3.1.41), encoded by (WL1483_RS05010 and WL1483_RS10655 and WL1483_RS10675 and WL1483_RS06050) or WL1483_RS10550.
- NADP + D-3-Hydroxydodecanoyl-[acp] <-> NADPH + 3-oxododecanoyl-acp in the cytosol. (3R)-3-Hydroxydodecanoyl-[acyl-carrier-protein]:NADP+ oxidoreductase (EC 1.1.1.100, 2.3.1.85, 2.3.1.86), encoded by WL1483_RS10815 and WL1483_RS10665 and WL1483_RS18955 and WL1483_RS17030 and WL1483_RS08395.
- Myristoyl-ACP + Malonyl-acyl-carrierprotein- -> CO2 + 3-oxohexadecanoyl-acp + ACP in the cytosol. Tetradecanoyl-[acyl-carrier protein]:malonyl-[acyl-carrier-protein] C-acyltransferase (decarboxylating) (EC 2.3.1.179, 2.3.1.180, 2.3.1.41), encoded by (WL1483_RS06050 and WL1483_RS10655 and WL1483_RS05010 and WL1483_RS10675) or WL1483_RS10550.
- NADP + R-3-hydroxypalmitoyl-acyl-carrierprotein- <-> NADPH + 3-oxohexadecanoyl-acp in the cytosol. (3R)-3-Hydroxypalmitoyl-[acyl-carrier-protein]:NADP+ oxidoreductase (EC 1.1.1.100, 2.3.1.85, 2.3.1.86), encoded by WL1483_RS10815 and WL1483_RS10665 and WL1483_RS18955 and WL1483_RS17030 and WL1483_RS08395.
- Octanoyl-ACP + Malonyl-acyl-carrierprotein- -> CO2 + 3-oxodecanoyl-acp + ACP in the cytosol. Octanoyl-[acyl-carrier protein]:malonyl-[acyl-carrier-protein] C-acyltransferase (decarboxylating) (EC 2.3.1.179, 2.3.1.180, 2.3.1.41), encoded by (WL1483_RS05010 and WL1483_RS10655 and WL1483_RS10675 and WL1483_RS06050) or WL1483_RS10550.
- NADP + (R)-3-Hydroxydecanoyl-[acyl-carrier protein] <-> NADPH + H+ + 3-oxodecanoyl-acp in the cytosol. (3R)-3-Hydroxydecanoyl-[acyl-carrier-protein]:NADP+ oxidoreductase (EC 1.1.1.100, 2.3.1.85, 2.3.1.86), encoded by WL1483_RS10815 and WL1483_RS10665 and WL1483_RS18955 and WL1483_RS17030 and WL1483_RS08395.
- ATP + CoA + hexadecenoate -> PPi + AMP + Hexadecenoyl-CoA in the cytosol. fatty-acid--CoA ligase (hexadecenoate), peroxisomal, encoded by WL1483_RS17380 and WL1483_RS05985 and WL1483_RS08900 and WL1483_RS08400 and WL1483_RS20970 and WL1483_RS11925.
- ATP + CoA + Palmitate -> PPi + AMP + H+ + Palmitoyl-CoA in the cytosol. Palmitate:CoA ligase (AMP-forming) (EC 6.2.1.3), encoded by WL1483_RS17380 and WL1483_RS05985 and WL1483_RS08900 and WL1483_RS08400 and WL1483_RS20970 and WL1483_RS11925.

Genes: WL1483_RS05010, WL1483_RS10655, WL1483_RS10675, WL1483_RS06050, WL1483_RS10550, WL1483_RS14935, WL1483_RS20795, WL1483_RS14930, WL1483_RS10660, WL1483_RS10815, WL1483_RS10665, WL1483_RS18955, WL1483_RS17030, WL1483_RS08395, WL1483_RS17380, WL1483_RS05985, WL1483_RS08900, WL1483_RS08400, WL1483_RS20970, WL1483_RS11925